Bacteroides fragilis 638R (cgj-tang/MAMBO_MCMC_run): Arginine and proline metabolism
Organism: Bacteroides fragilis 638R
28 reactions and 24 genes.
The model file names no subsystems; reactions are grouped by the subsystem or pathway that their identifiers have in BiGG, VMH, KEGG or MetaCyc, so a group may be only a fragment of its pathway.

1. acetylornithine transaminase, EC 2.6.1.11
   N(2)-acetyl-L-ornithine + 2-Oxoglutarate <=> 2-acetamido-5-oxopentanoate + L-glutamate(1-)  (cytosol)
   Genes: 862962.26.peg.543 [g56]

2. N-acetyl-g-glutamyl-phosphate reductase, EC 1.2.1.38
   2-acetamido-5-oxopentanoate + NADP+ + phosphate <=> N-acetyl-L-gamma-glutamyl phosphate(3-) + H+ + NADPH  (cytosol)
   Genes: 862962.26.peg.544 [g81]

3. N-acetylglutamate synthase, EC 2.3.1.1
   Acetyl-CoA + L-glutamate(1-) => N-acetyl-L-glutamate(2-) + CoA + H+  (cytosol)
   Genes: 862962.26.peg.546 [g44]

4. acetylglutamate kinase, EC 2.7.2.8
   N-acetyl-L-glutamate(2-) + ATP => N-acetyl-L-gamma-glutamyl phosphate(3-) + ADP  (cytosol)
   Genes: 862962.26.peg.189 [g43]

5. glutamate 5-kinase, EC 2.7.2.11
   ATP + L-glutamate(1-) => ADP + L-Glutamate 5-phosphate  (cytosol)
   Genes: 862962.26.peg.523 [g329]

6. Glutamate-5-semialdehyde dehydrogenase, reversible, EC 1.2.1.41
   L-Glutamate 5-phosphate + H+ + NADPH <=> L-Glutamate 5-semialdehyde + NADP+ + phosphate  (cytosol)
   Genes: 862962.26.peg.522 [g302]

7. L-glutamate 5-semialdehyde dehydratase (spontaneous), EC 2.4.1.38
   L-Glutamate 5-semialdehyde => 1-Pyrroline-5-carboxylate + H2O + H+  (cytosol)

8. 1-pyrroline-5-carboxylate dehydrogenase, EC 1.5.1.12
   1-Pyrroline-5-carboxylate + 2 H2O + NAD+ => L-glutamate(1-) + H+ + NADH  (cytosol)
   Genes: 862962.26.peg.3756 [g505]

9. L-ProlineNADP+ 5-oxidoreductase, EC 1.5.1.2
   NADP+ + L-proline <=> 1-Pyrroline-5-carboxylate + 2 H+ + NADPH  (cytosol)
   Genes: 862962.26.peg.542 [g506]

10. Adenosylmethionine decarboxylase, EC 4.1.1.50
   S-Adenosyl-L-methionine + H+ <=> S-Adenosylmethioninamine + CO2  (cytosol)

11. spermidine synthase, EC 2.5.1.16
   S-Adenosylmethioninamine + Putrescine => 5-Methylthioadenosine + H+ + Spermidine  (cytosol)

12. methylthioadenosine nucleosidase, EC 3.2.2.16
   5-Methylthioadenosine + H2O => 5-Methylthio-D-ribose + Adenine  (cytosol)
   Genes: 862962.26.peg.3558 [g83] and 862962.26.peg.3558 [g83]

13. Spermidine acetyltransferase, EC 2.3.1.57
   Acetyl-CoA + Spermidine => N(1)-acetylspermidinium(2+) + CoA + H+  (cytosol)
   Genes: 862962.26.peg.2213 [g598]

14. Spermidine acetyltransferase (N8), EC 2.3.1.57
   Acetyl-CoA + Spermidine => CoA + H+ + N(8)-acetylspermidinium(2+)  (cytosol)
   Genes: 862962.26.peg.2213 [g598]

15. argininosuccinate lyase, EC 4.3.2.1
   N(omega)-(L-Arginino)succinate <=> L-argininium(1+) + Fumarate  (cytosol)
   Genes: 862962.26.peg.4025 [g73] or 862962.26.peg.536 [g124]

16. arginine decarboxylase, EC 4.1.1.19
   L-argininium(1+) + H+ => agmatinium(2+) + CO2  (cytosol)
   Genes: 862962.26.peg.188 [g123]

17. Agmantine deiminase, EC 3.5.3.12
   agmatinium(2+) + H2O => N-Carbamoylputrescine + Ammonium  (cytosol)
   Genes: 862962.26.peg.2484 [g79]

18. N-Carbamoylputrescine amidase, EC 3.5.1.53
   H2O + 2 H+ + N-Carbamoylputrescine => CO2 + Ammonium + Putrescine  (cytosol)
   Genes: 862962.26.peg.2483 [g479]

19. carbamoyl-phosphate synthase (glutamine-hydrolysing), EC 6.3.5.5
   2 ATP + L-glutamine + H2O + Bicarbonate => 2 ADP + Carbamoyl phosphate + L-glutamate(1-) + 2 H+ + phosphate  (cytosol)
   Genes: (862962.26.peg.2726 [g169] and 862962.26.peg.2727 [g170]) or 862962.3.peg.4031 [g171]

20. N-acetylornithine carbamoyltransferase, EC 2.1.3.9
   N(2)-acetyl-L-ornithine + Carbamoyl phosphate => N-Acetyl-L-citrulline + phosphate  (cytosol)
   Genes: 862962.26.peg.519 [g53]

21. N-succinyl-L-ornithine transcarbamylase, EC 2.1.3.11
   Carbamoyl phosphate + N2-Succinyl-L-ornithine => phosphate + N-succinyl-L-citrulline  (cytosol)

22. N-succinyl-L-citrulline desuccinylase (spontaneous)
   H2O + N-succinyl-L-citrulline => L-citrulline + H+ + Succinate  (cytosol)

23. putative succinylornthine synthesis (hypothetical reaction)
   Ornithine + Succinate => H2O + N2-Succinyl-L-ornithine  (cytosol)

24. L-erythro-4-Hydroxyglutamate:2-oxoglutarate aminotransferase, EC 2.6.1.1
   2-Oxoglutarate + erythro-4-hydroxy-L-glutamate(1-) => 4-hydroxy-2-oxoglutarate(2-) + L-glutamate(1-)  (cytosol)
   Genes: 862962.26.peg.2215 [g263] or 862962.26.peg.3948 [g264] or 862962.26.peg.4470 [g141] or 862962.26.peg.609 [g142] or 862962.26.peg.1611 [g140]

25. Ornithine Decarboxylase, EC 4.1.1.17
   H+ + Ornithine => CO2 + Putrescine  (cytosol)

26. L-ProlineNAD+ 5-oxidoreductase, EC 1.5.1.2
   NAD+ + L-proline => 1-Pyrroline-5-carboxylate + 2 H+ + NADH  (cytosol)
   Genes: 862962.26.peg.542 [g506]

27. Proline dehydrogenase, EC 1.5.99.8
   FAD + L-proline => 1-Pyrroline-5-carboxylate + FADH2 + H+  (cytosol)
   Genes: 862962.26.peg.3756 [g505]

28. Proline dehydrogenase (trans-4-Hydroxy-L-proline), EC 1.5.99.8
   trans-4-hydroxy-L-proline + FAD <=> L-1-Pyrroline-3-hydroxy-5-carboxylate + FADH2 + H+  (cytosol)
   Genes: 862962.26.peg.3756 [g505]

Genes: 862962.26.peg.189, 862962.26.peg.546, 862962.26.peg.519, 862962.26.peg.543, 862962.26.peg.2484, 862962.26.peg.544, 862962.26.peg.188, 862962.26.peg.4025, 862962.26.peg.536, 862962.26.peg.2726, 862962.26.peg.2727, 862962.3.peg.4031, 862962.26.peg.2215, 862962.26.peg.3948, 862962.26.peg.4470, 862962.26.peg.609, 862962.26.peg.1611, 862962.26.peg.522, 862962.26.peg.523, 862962.26.peg.3558, 862962.26.peg.2483, 862962.26.peg.3756, 862962.26.peg.542, 862962.26.peg.2213